One subsystem of 2026801.0 (lanl/friendlyNets), a genome-scale metabolic model of Verrucomicrobiales bacterium: 17 reactions and 8 genes.
The model file names no subsystems; reactions are grouped by the subsystem or pathway that their identifiers have in BiGG, VMH, KEGG or MetaCyc, so a group may be only a fragment of its pathway.

reaction | equation | compartment | EC | gene rule | PMID
ATP:cob(I)yrinic acid-a,c-diamide Cobeta-adenosyltransferase | Cob(I)yrinate diamide + ATP + H+ → Triphosphate + Adenosyl cobyrinate diamide | cytosol | 2.5.1.17 | HBJ82476.1 | -
protoheme IX farnesyltransferase | Heme + H2O + Farnesyldiphosphate → hemeO + PPi + H+ | cytosol | 2.5.1.- | HBJ82334.1 | -
(S)-4-Amino-5-oxopentanoate 4,5-aminomutase | 5-Aminolevulinate ⇌ L-Glutamate1-semialdehyde | cytosol | 5.4.3.8 | HBJ87588.1 or HBJ82912.1 | -
L-glutamate-semialdehyde: NADP+ oxidoreductase(L-glutamyl-tRNA(Glu)-forming) | NADPH + H+ + L-Glutamyl-tRNA-Glu ⇌ NADP + L-Glutamate1-semialdehyde + tRNA-Glu | cytosol | 1.2.1.70 | HBJ85298.1 | -
L-Glutamate:tRNA(Glu) ligase (AMP-forming) | tRNA-Glu + ATP + L-Glutamate → L-Glutamyl-tRNA-Glu + PPi + AMP + H+ | cytosol | 6.1.1.17, 6.1.1.24 | HBJ82691.1 or HBJ82691.1 | -
ATP:cobinamide Cobeta-adenosyltransferase | Cobinamide + ATP + H+ → Adenosyl cobinamide + Triphosphate | cytosol | 2.5.1.17 | HBJ82476.1 | -
rxn04413 | GTP + Adenosyl cobinamide → GDP + H+ + Adenosyl cobinamide phosphate | cytosol | 2.7.1.156 | - | -
Adenosyl cobinamide phosphate guanyltransferase | Adenosyl cobinamide phosphate + GTP → Adenosylcobinamide-GDP + PPi + H+ | cytosol | 2.7.7.62 | - | -
Adenosylcobalamin 5'-phosphate synthase | alpha-Ribazole + Adenosylcobinamide-GDP → H+ + GMP + Calomide | cytosol | 2.7.8.26 | - | -
ATP:cob(I)alamin Co-beta-adenosyltransferase | Cbl + ATP → Calomide + Triphosphate | cytosol | 2.5.1.17 | HBJ82476.1 | -
5-aminolevulinate hydro-lyase (adding 5-aminolevulinate and cyclizing; porphobilinogen-forming) | 2 5-Aminolevulinate → 2 H2O + H+ + Porphobilinogen | cytosol | 4.2.1.24 | - | -
porphobilinogen:(4-[2-carboxyethyl]-3-[carboxymethyl]pyrrol-2-yl)methyltransferase (hydrolysing) | 4 Porphobilinogen + H2O → Hydroxymethylbilane + 4 NH3 | cytosol | 2.5.1.61, 4.3.1.8 | HBJ85296.1 | -
Hydroxymethylbilane hydro-lyase(cyclizing) | Hydroxymethylbilane ⇌ UroporphyrinogenIII + H2O | cytosol | 4.2.1.75 | HBJ85651.1 | -
S-Adenosyl-L-methionine:uroporphyrin-III C-methyltransferase | NAD + Precorrin 2 → Sirohydrochlorin + NADH + 2 H+ | cytosol | 1.3.1.76 | - | -
S-Adenosyl-L-methionine:uroporphyrin-III C-methyltransferase | Sirohydrochlorin + Fe2+ → 2 H+ + Siroheme | cytosol | 4.99.1.4 | - | -
Nicotinate-nucleotide:dimethylbenzimidazole phospho-D-ribosyltransferase | Nicotinate ribonucleotide + Dimethylbenzimidazole → H+ + Niacin + alpha-Ribazole 5'-phosphate | cytosol | 2.4.2.21 | - | -
alpha-ribazole 5-phosphate phosphatase | alpha-Ribazole 5'-phosphate + H2O → alpha-Ribazole + Phosphate | cytosol | 3.1.3.73 | - | -

Subsystem: Porphyrin and chlorophyll metabolism